filtered-Reactions.tbl (DriesClose/Validation-PaRMMoSaHN): L-lysine biosynthesis III
Organism: an organism or community that the file does not name
6 reactions and 6 genes.

- ATP + L-Aspartate <-> ADP + 4-Phospho-L-aspartate in the cytosol. ATP:L-aspartate 4-phosphotransferase (EC 2.7.2.4), encoded by OCPOBL_13470.
- Phosphate + NADP + L-Aspartate4-semialdehyde <-> H+ + NADPH + 4-Phospho-L-aspartate in the cytosol. L-Aspartate-4-semialdehyde:NADP+ oxidoreductase (phosphorylating) (EC 1.2.1.11), encoded by OCPOBL_04225.
- Pyruvate + L-Aspartate4-semialdehyde -> H+ + H2O + (2S,4S)-4-Hydroxy-2,3,4,5-tetrahydrodipicolinate in the cytosol. L-Aspartate-4-semialdehyde hydro-lyase (adding pyruvate and cyclizing) (EC 4.3.3.7, 4.2.1.52), encoded by OCPOBL_08355 or OCPOBL_15620.
- H+ + NADH + (2S,4S)-4-Hydroxy-2,3,4,5-tetrahydrodipicolinate -> H2O + NAD + tetrahydrodipicolinate in the cytosol. 2,3,4,5-Tetrahydrodipicolinate:NAD+ oxidoreductase (EC 1.17.1.8, 1.3.1.26), encoded by OCPOBL_15615.
- H+ + NADPH + (2S,4S)-4-Hydroxy-2,3,4,5-tetrahydrodipicolinate -> H2O + NADP + tetrahydrodipicolinate in the cytosol. 2,3,4,5-Tetrahydrodipicolinate:NADP+ oxidoreductase (EC 1.17.1.8, 1.3.1.26), encoded by OCPOBL_15615.
- H2O + NADP + meso-2,6-Diaminopimelate <-> H+ + NH3 + NADPH + L-2-Amino-6-oxopimelate in the cytosol. meso-2,6-diaminoheptanedioate:NADP+ oxidoreductase (deaminating) (EC 1.4.1.16), encoded by OCPOBL_27795.

Genes: OCPOBL_13470, OCPOBL_04225, OCPOBL_08355, OCPOBL_15620, OCPOBL_27795, OCPOBL_15615